Arginine and proline metabolism in an organism or community that the file does not name
Subsystem of SRR9222132.asm1 (Gibbons-Lab/2021_microbiome_course_data), a genome-scale metabolic model of an organism or community that the file does not name. It holds 36 reactions and 19 genes.
The model file names no subsystems; reactions are grouped by the subsystem or pathway that their identifiers have in BiGG, VMH, KEGG or MetaCyc, so a group may be only a fragment of its pathway.

1. Aminobutyraldehyde dehydrogenase, EC 1.2.1.-, 1.2.1.19, 1.2.1.3
   4-Aminobutanal + H2O + NAD+ -> 4-Aminobutanoate + 2 H+ + NADH  (cytosol)
   Genes: k141_74_86

2. 4-aminobutyrate transaminase, EC 2.6.1.19
   4-Aminobutanoate + 2-Oxoglutarate -> L-Glutamate + Succinic semialdehyde  (cytosol)
   Genes: k141_86_70

3. N-acetylglutamate synthase, EC 2.3.1.1
   Acetyl-CoA + L-Glutamate -> N-Acetyl-L-glutamate + CoA + H+  (cytosol)
   Genes: k141_86_72

4. Acetylglutamate kinase, EC 2.7.2.8
   N-Acetyl-L-glutamate + ATP -> N-Acetyl-L-glutamyl 5-phosphate + ADP  (cytosol)
   Genes: k141_86_71

5. N-acetyl-g-glutamyl-phosphate reductase, EC 1.2.1.38
   N-Acetyl-L-glutamate 5-semialdehyde + NADP+ + Phosphate <-> N-Acetyl-L-glutamyl 5-phosphate + H+ + NADPH  (cytosol)
   Genes: k141_86_73

6. Acetylornithine transaminase, EC 2.6.1.11
   N2-Acetyl-L-ornithine + 2-Oxoglutarate <-> N-Acetyl-L-glutamate 5-semialdehyde + L-Glutamate  (cytosol)
   Genes: k141_86_70

7. Glutamate 5-kinase, EC 2.7.2.11
   ATP + L-Glutamate -> ADP + L-Glutamate 5-phosphate  (cytosol)
   Genes: k141_118_34 or k141_118_35

8. Glutamate-5-semialdehyde dehydrogenase, EC 1.2.1.41
   L-Glutamate 5-phosphate + H+ + NADPH -> L-Glutamate 5-semialdehyde + NADP+ + Phosphate  (cytosol)
   Genes: k141_118_34

9. L-glutamate 5-semialdehyde dehydratase (spontaneous)
   L-Glutamate 5-semialdehyde -> 1-Pyrroline-5-carboxylate + H2O + H+  (cytosol)
   Genes: none (spontaneous)

10. 1-pyrroline-5-carboxylate dehydrogenase, EC 1.2.1.88, 1.5.1.12
   1-Pyrroline-5-carboxylate + 2 H2O + NAD+ -> L-Glutamate + H+ + NADH  (cytosol)
   Genes: k141_74_86

11. Ornithine transaminase, EC 2.6.1.13
   2-Oxoglutarate + Ornithine <-> L-Glutamate 5-semialdehyde + L-Glutamate  (cytosol)
   Genes: k141_86_70

12. Pyrroline-5-carboxylate reductase, EC 1.5.1.2
   1-Pyrroline-5-carboxylate + 2 H+ + NADPH -> NADP+ + L-Proline  (cytosol)
   Genes: k141_75_49

13. Proline dehydrogenase, EC 1.5.-.-, 1.5.99.8
   FAD + L-Proline -> 1-Pyrroline-5-carboxylate + FADH2 + H+  (cytosol)
   Genes: k141_74_86

14. Pyrroline-5-carboxylate reductase(nadh), EC 1.5.1.2, 1.5.99.8
   1-Pyrroline-5-carboxylate + 2 H+ + NADH -> NAD+ + L-Proline  (cytosol)
   Genes: k141_75_49

15. Glutamate 5 semialdehyde dehydrogenase, EC 1.2.1.41
   L-Glutamate 5-phosphate + H+ + NADH -> L-Glutamate 5-semialdehyde + NAD+ + Phosphate  (cytosol)
   Genes: k141_118_34

16. Succinate-semialdehyde dehydrogenase (NAD), EC 1.2.1.16, 1.2.1.24
   H2O + NAD+ + Succinic semialdehyde -> 2 H+ + NADH + Succinate  (cytosol)
   Genes: k141_74_86 or k141_75_78

17. Succinate-semialdehyde dehydrogenase (NADP), EC 1.2.1.16, 1.2.1.79
   H2O + NADP+ + Succinic semialdehyde -> 2 H+ + NADPH + Succinate  (cytosol)
   Genes: k141_74_86 or k141_75_78

18. Acetylornithine deacetylase, EC 3.5.1.14, 3.5.1.16
   N2-Acetyl-L-ornithine + H2O -> Acetate + Ornithine  (cytosol)
   Genes: k141_112_19 or k141_86_72

19. Ornithine carbamoyltransferase, EC 2.1.3.3
   Carbamoyl phosphate + Ornithine <-> L-Citrulline + H+ + Phosphate  (cytosol)
   Genes: k141_112_70

20. Argininosuccinate synthase, EC 6.3.4.5
   L-Aspartate + ATP + L-Citrulline -> AMP + N(omega)-(L-Arginino)succinate + H+ + Diphosphate  (cytosol)
   Genes: k141_75_8 or k141_75_9

21. Argininosuccinate lyase, EC 4.3.2.1
   N(omega)-(L-Arginino)succinate <-> L-Arginine + Fumarate  (cytosol)
   Genes: k141_75_8 or k141_75_9

22. L Arginine pyruvate transaminase, EC 2.6.1.84
   L-Arginine + Pyruvate <-> 2-Oxoarginine + L-Alanine  (cytosol)
   Genes: k141_11_32

23. Ornithine carbamoyltransferase  catabolic
   L-Citrulline + H+ + Phosphate -> Carbamoyl phosphate + Ornithine  (cytosol)
   Genes: k141_112_70

24. Adenosylmethionine decarboxylase, EC 4.1.1.50
   S-Adenosyl-L-methionine + H+ -> S-Adenosylmethioninamine + CO2  (cytosol)

25. Spermidine synthase, EC 2.5.1.16
   S-Adenosylmethioninamine + Putrescine -> 5-Methylthioadenosine + H+ + Spermidine  (cytosol)

26. Methylthioadenosine nucleosidase, EC 3.2.2.16, 3.2.2.9
   5-Methylthioadenosine + H2O -> 5-Methylthio-D-ribose + Adenine  (cytosol)
   Genes: k141_112_34

27. 5-methylthioribose kinase, EC 2.7.1.100
   5-Methylthio-D-ribose + ATP -> 5-Methylthio-5-deoxy-D-ribose 1-phosphate + ADP + H+  (cytosol)

28. 5-methylthioribose-1-phosphate isomerase, EC 5.3.1.23
   5-Methylthio-5-deoxy-D-ribose 1-phosphate <-> 5-Methylthio-5-deoxy-D-ribulose 1-phosphate  (cytosol)

29. 5-Methylthio-5-deoxy-D-ribulose 1-phosphate dehydratase, EC 4.2.1.109
   5-Methylthio-5-deoxy-D-ribulose 1-phosphate -> 2,3-diketo-5-methylthio-1-phosphopentane + H2O  (cytosol)

30. Carbamoyl-phosphate synthase (glutamine-hydrolysing), EC 6.3.5.5
   2 ATP + L-Glutamine + H2O + Bicarbonate -> 2 ADP + Carbamoyl phosphate + L-Glutamate + 2 H+ + Phosphate  (cytosol)
   Genes: k141_86_10 or k141_86_11 or k141_86_9 or (k141_86_10 and k141_86_9)

31. L hydroxyproline reductase  NAD, EC 1.5.1.12, 1.5.1.2
   L 1 Pyrroline 3 hydroxy 5 carboxylate + 2 H+ + NADH -> Trans 4 Hydroxy L proline + NAD+  (cytosol)
   Genes: k141_75_49

32. L hydroxyproline reductase  NADP, EC 1.5.1.12, 1.5.1.2
   L 1 Pyrroline 3 hydroxy 5 carboxylate + 2 H+ + NADPH <-> Trans 4 Hydroxy L proline + NADP+  (cytosol)
   Genes: k141_75_49

33. L-1-pyrroline-3-hydroxy-5-carboxylate dehydrogenase, EC 1.2.1.88, 1.5.1.12
   L 1 Pyrroline 3 hydroxy 5 carboxylate + 2 H2O + NAD+ -> L erythro 4 Hydroxyglutamate + H+ + NADH  (cytosol)
   Genes: k141_74_86

34. L erythro 4 Hydroxyglutamate2 oxoglutarate aminotransferase, EC 2.6.1.23
   2-Oxoglutarate + L erythro 4 Hydroxyglutamate -> 4 Hydroxy 2 oxoglutarate + L-Glutamate  (cytosol)
   Genes: k141_11_32 or k141_87_5

35. PY5CCR
   L 1 Pyrroline 3 hydroxy 5 carboxylate + NADH + 2 H+ -> Trans 4 Hydroxy L proline + NAD+  (cytosol)
   Genes: k141_75_49

36. PY5CCR2
   L 1 Pyrroline 3 hydroxy 5 carboxylate + NADPH + 2 H+ -> Trans 4 Hydroxy L proline + NADP+  (cytosol)
   Genes: k141_75_49

Genes: k141_86_70, k141_74_86, k141_86_71, k141_86_72, k141_112_19, k141_86_73, k141_75_8, k141_75_9, k141_11_32, k141_86_10, k141_86_11, k141_86_9, k141_87_5, k141_118_34, k141_118_35, k141_75_49, k141_112_34, k141_112_70, k141_75_78